One subsystem of Model Exported from COBRA Toolbox (emilpaulitz/PCM), a genome-scale metabolic model of an organism or community that the file does not name: 153 reactions and 2 genes (part 1 of 2).

1. phytyl ester synthase, EC 2.3.1.-
   [FA0706] 16:0-acp [Hexadecanoyl-[acyl-carrier-protein]] [chloroplast] + [GL0201] DG(16:0/16:0) [chloroplastMembrane] -> holo-[acyl-carrier-protein] [chloroplast] + [GL0301] TG(16:0/16:0/16:0) [plastoglobuli]
   Genes: ATBur_0_1G49650 or ATBur_0_3G35840

2. phytyl ester synthase, EC 2.3.1.-
   [FA0706] 16:0-acp [Hexadecanoyl-[acyl-carrier-protein]] [chloroplast] + [GL0201] DG(18:1(9Z)/16:2(7Z,10Z)), prokaryotic [chloroplastMembrane] -> holo-[acyl-carrier-protein] [chloroplast] + [GL0301] TG(16:0_16:2(7Z,10Z)_18:1(9Z)) [plastoglobuli]
   Genes: ATBur_0_1G49650 or ATBur_0_3G35840

3. phytyl ester synthase, EC 2.3.1.-
   [FA0706] 18:1(9Z)-acp [Oleoyl-(acyl-carrier-protein)] [chloroplast] + [GL0201] DG(16:2(7Z,10Z)/16:2(7Z,10Z)) [chloroplastMembrane] -> holo-[acyl-carrier-protein] [chloroplast] + [GL0301] TG(16:2(7Z,10Z)_16:2(7Z,10Z)_18:1(9Z)) [plastoglobuli]
   Genes: ATBur_0_1G49650 or ATBur_0_3G35840

4. phytyl ester synthase, EC 2.3.1.-
   [FA0706] 18:1(9Z)-acp [Oleoyl-(acyl-carrier-protein)] [chloroplast] + [GL0201] DG(16:2(7Z,10Z)/16:3(7Z,10Z,13Z)) [chloroplastMembrane] -> holo-[acyl-carrier-protein] [chloroplast] + [GL0301] TG(16:2(7Z,10Z)_16:3(7Z,10Z,13Z)_18:1(9Z)) [plastoglobuli]
   Genes: ATBur_0_1G49650 or ATBur_0_3G35840

5. phytyl ester synthase, EC 2.3.1.-
   [FA0706] 18:1(9Z)-acp [Oleoyl-(acyl-carrier-protein)] [chloroplast] + [GL0201] DG(18:1(9Z)/16:0), prokaryotic [chloroplastMembrane] -> holo-[acyl-carrier-protein] [chloroplast] + [GL0301] TG(18:1(9Z)/16:0/18:1(9Z)) [plastoglobuli]
   Genes: ATBur_0_1G49650 or ATBur_0_3G35840

6. phytyl ester synthase, EC 2.3.1.-
   [FA0706] 18:1(9Z)-acp [Oleoyl-(acyl-carrier-protein)] [chloroplast] + [GL0201] DG(18:1(9Z)/16:1(7Z)), prokaryotic [chloroplastMembrane] -> holo-[acyl-carrier-protein] [chloroplast] + [GL0301] TG(18:1(9Z)/16:1(7Z)/18:1(9Z)) [plastoglobuli]
   Genes: ATBur_0_1G49650 or ATBur_0_3G35840

7. phytyl ester synthase, EC 2.3.1.-
   [FA0706] 18:1(9Z)-acp [Oleoyl-(acyl-carrier-protein)] [chloroplast] + [GL0201] DG(18:1(9Z)/16:2(7Z,10Z)), prokaryotic [chloroplastMembrane] -> holo-[acyl-carrier-protein] [chloroplast] + [GL0301] TG(18:1(9Z)/16:2(7Z,10Z)/18:1(9Z)) [plastoglobuli]
   Genes: ATBur_0_1G49650 or ATBur_0_3G35840

8. phytyl ester synthase, EC 2.3.1.-
   [FA0706] 18:1(9Z)-acp [Oleoyl-(acyl-carrier-protein)] [chloroplast] + [GL0201] DG(18:2(9Z,12Z)/16:1(7Z)), prokaryotic [chloroplastMembrane] -> holo-[acyl-carrier-protein] [chloroplast] + [GL0301] TG(16:1(7Z)_18:1(9Z)_18:2(9Z,12Z)) [plastoglobuli]
   Genes: ATBur_0_1G49650 or ATBur_0_3G35840

9. phytyl ester synthase, EC 2.3.1.-
   [FA0706] 18:1(9Z)-acp [Oleoyl-(acyl-carrier-protein)] [chloroplast] + [GL0201] DG(18:2(9Z,12Z)/16:2(7Z,10Z)), prokaryotic [chloroplastMembrane] -> holo-[acyl-carrier-protein] [chloroplast] + [GL0301] TG(16:2(7Z,10Z)_18:1(9Z)_18:2(9Z,12Z)) [plastoglobuli]
   Genes: ATBur_0_1G49650 or ATBur_0_3G35840

10. phytyl ester synthase, EC 2.3.1.-
   [FA0706] 18:1(9Z)-acp [Oleoyl-(acyl-carrier-protein)] [chloroplast] + [GL0201] DG(18:2(9Z,12Z)/16:3(7Z,10Z,13Z)), prokaryotic [chloroplastMembrane] -> holo-[acyl-carrier-protein] [chloroplast] + [GL0301] TG(16:3(7Z,10Z,13Z)_18:1(9Z)_18:2(9Z,12Z)) [plastoglobuli]
   Genes: ATBur_0_1G49650 or ATBur_0_3G35840

11. phytyl ester synthase, EC 2.3.1.-
   [FA0706] 18:1(9Z)-acp [Oleoyl-(acyl-carrier-protein)] [chloroplast] + [GL0201] DG(18:3(9Z,12Z,15Z)/16:2(7Z,10Z)), prokaryotic [chloroplastMembrane] -> holo-[acyl-carrier-protein] [chloroplast] + [GL0301] TG(16:2(7Z,10Z)_18:1(9Z)_18:3(9Z,12Z,15Z)) [plastoglobuli]
   Genes: ATBur_0_1G49650 or ATBur_0_3G35840

12. phytyl ester synthase, EC 2.3.1.-
   [FA0706] 16:0-acp [Hexadecanoyl-[acyl-carrier-protein]] [chloroplast] + [GL0201] DG(18:2(9Z,12Z)/16:1(7Z)), prokaryotic [chloroplastMembrane] -> holo-[acyl-carrier-protein] [chloroplast] + [GL0301] TG(16:0_16:1(7Z)_18:2(9Z,12Z)) [plastoglobuli]
   Genes: ATBur_0_1G49650 or ATBur_0_3G35840

13. phytyl ester synthase, EC 2.3.1.-
   [FA0706] 18:1(9Z)-acp [Oleoyl-(acyl-carrier-protein)] [chloroplast] + [GL0201] DG(18:3(9Z,12Z,15Z)/16:3(7Z,10Z,13Z)), prokaryotic [chloroplastMembrane] -> holo-[acyl-carrier-protein] [chloroplast] + [GL0301] TG(18:3(9Z,12Z,15Z)/16:3(7Z,10Z,13Z)/18:1(9Z)) [plastoglobuli]
   Genes: ATBur_0_1G49650 or ATBur_0_3G35840

14. phytyl ester synthase, EC 2.3.1.-
   [FA0706] 18:1(9Z)-acp [Oleoyl-(acyl-carrier-protein)] [chloroplast] + [GL0201] DG(18:1(9Z)_18:2(9Z,12Z)) [chloroplastMembrane] -> holo-[acyl-carrier-protein] [chloroplast] + [GL0301] TG(18:1(9Z)/18:2(9Z,12Z)/18:1(9Z)) [plastoglobuli]
   Genes: ATBur_0_1G49650 or ATBur_0_3G35840

15. phytyl ester synthase, EC 2.3.1.-
   [FA0706] 18:1(9Z)-acp [Oleoyl-(acyl-carrier-protein)] [chloroplast] + [GL0201] DG(18:2(9Z,12Z)/18:2(9Z,12Z)) [chloroplastMembrane] -> holo-[acyl-carrier-protein] [chloroplast] + [GL0301] TG(18:1(9Z)_18:2(9Z,12Z)_18:2(9Z,12Z)) [plastoglobuli]
   Genes: ATBur_0_1G49650 or ATBur_0_3G35840

16. phytyl ester synthase, EC 2.3.1.-
   [FA0706] 18:1(9Z)-acp [Oleoyl-(acyl-carrier-protein)] [chloroplast] + [GL0201] DG(18:2(9Z,12Z)_18:3(9Z,12Z,15Z)) [chloroplastMembrane] -> holo-[acyl-carrier-protein] [chloroplast] + [GL0301] TG(18:1(9Z)_18:2(9Z,12Z)_18:3(9Z,12Z,15Z)) [plastoglobuli]
   Genes: ATBur_0_1G49650 or ATBur_0_3G35840

17. phytyl ester synthase, EC 2.3.1.-
   [FA0706] 18:1(9Z)-acp [Oleoyl-(acyl-carrier-protein)] [chloroplast] + [GL0201] DG(18:3(9Z,12Z,15Z)/18:3(9Z,12Z,15Z)) [chloroplastMembrane] -> holo-[acyl-carrier-protein] [chloroplast] + [GL0301] TG(18:3(9Z,12Z,15Z)/18:3(9Z,12Z,15Z)/18:1(9Z)) [plastoglobuli]
   Genes: ATBur_0_1G49650 or ATBur_0_3G35840

18. phytyl ester synthase, EC 2.3.1.-
   [FA0705] CoA 18:2(9Z,12Z) [Linoleoyl-CoA] [chloroplastMembrane] + [GL0201] DG(16:0/16:0) [chloroplastMembrane] -> CoA [chloroplast] + [GL0301] TG(16:0/16:0/18:2(9Z,12Z)) [plastoglobuli]
   Genes: ATBur_0_1G49650 or ATBur_0_3G35840

19. phytyl ester synthase, EC 2.3.1.-
   [FA0705] CoA 18:2(9Z,12Z) [Linoleoyl-CoA] [chloroplastMembrane] + [GL0201] DG(16:1(7Z)_16:0) [chloroplastMembrane] -> CoA [chloroplast] + [GL0301] TG(16:0_16:1(7Z)_18:2(9Z,12Z)) [plastoglobuli]
   Genes: ATBur_0_1G49650 or ATBur_0_3G35840

20. phytyl ester synthase, EC 2.3.1.-
   [FA0705] CoA 18:2(9Z,12Z) [Linoleoyl-CoA] [chloroplastMembrane] + [GL0201] DG(16:1(7Z)/16:1(7Z)) [chloroplastMembrane] -> CoA [chloroplast] + [GL0301] TG(16:1(7Z)_16:1(7Z)_18:2(9Z,12Z)) [plastoglobuli]
   Genes: ATBur_0_1G49650 or ATBur_0_3G35840

21. phytyl ester synthase, EC 2.3.1.-
   [FA0705] CoA 18:2(9Z,12Z) [Linoleoyl-CoA] [chloroplastMembrane] + [GL0201] DG(16:1(7Z)_16:2(7Z,10Z)) [chloroplastMembrane] -> CoA [chloroplast] + [GL0301] TG(16:1(7Z)_16:2(7Z,10Z)_18:2(9Z,12Z)) [plastoglobuli]
   Genes: ATBur_0_1G49650 or ATBur_0_3G35840

22. phytyl ester synthase, EC 2.3.1.-
   [FA0705] CoA 18:2(9Z,12Z) [Linoleoyl-CoA] [chloroplastMembrane] + [GL0201] DG(16:2(7Z,10Z)/16:2(7Z,10Z)) [chloroplastMembrane] -> CoA [chloroplast] + [GL0301] TG(16:2(7Z,10Z)_16:2(7Z,10Z)_18:2(9Z,12Z)) [plastoglobuli]
   Genes: ATBur_0_1G49650 or ATBur_0_3G35840

23. phytyl ester synthase, EC 2.3.1.-
   [FA0706] 16:0-acp [Hexadecanoyl-[acyl-carrier-protein]] [chloroplast] + [GL0201] DG(18:2(9Z,12Z)/16:2(7Z,10Z)), prokaryotic [chloroplastMembrane] -> holo-[acyl-carrier-protein] [chloroplast] + [GL0301] TG(18:2(9Z,12Z)/16:2(7Z,10Z)/16:0) [plastoglobuli]
   Genes: ATBur_0_1G49650 or ATBur_0_3G35840

24. phytyl ester synthase, EC 2.3.1.-
   [FA0705] CoA 18:2(9Z,12Z) [Linoleoyl-CoA] [chloroplastMembrane] + [GL0201] DG(16:2(7Z,10Z)/16:3(7Z,10Z,13Z)) [chloroplastMembrane] -> CoA [chloroplast] + [GL0301] TG(16:2(7Z,10Z)_16:3(7Z,10Z,13Z)_18:2(9Z,12Z)) [plastoglobuli]
   Genes: ATBur_0_1G49650 or ATBur_0_3G35840

25. phytyl ester synthase, EC 2.3.1.-
   [FA0705] CoA 18:2(9Z,12Z) [Linoleoyl-CoA] [chloroplastMembrane] + [GL0201] DG(18:1(9Z)/16:0), prokaryotic [chloroplastMembrane] -> CoA [chloroplast] + [GL0301] TG(16:0_18:1(9Z)_18:2(9Z,12Z)) [plastoglobuli]
   Genes: ATBur_0_1G49650 or ATBur_0_3G35840

26. phytyl ester synthase, EC 2.3.1.-
   [FA0705] CoA 18:2(9Z,12Z) [Linoleoyl-CoA] [chloroplastMembrane] + [GL0201] DG(18:1(9Z)/16:1(7Z)), prokaryotic [chloroplastMembrane] -> CoA [chloroplast] + [GL0301] TG(16:1(7Z)_18:1(9Z)_18:2(9Z,12Z)) [plastoglobuli]
   Genes: ATBur_0_1G49650 or ATBur_0_3G35840

27. phytyl ester synthase, EC 2.3.1.-
   [FA0705] CoA 18:2(9Z,12Z) [Linoleoyl-CoA] [chloroplastMembrane] + [GL0201] DG(18:1(9Z)/16:2(7Z,10Z)), prokaryotic [chloroplastMembrane] -> CoA [chloroplast] + [GL0301] TG(16:2(7Z,10Z)_18:1(9Z)_18:2(9Z,12Z)) [plastoglobuli]
   Genes: ATBur_0_1G49650 or ATBur_0_3G35840

28. phytyl ester synthase, EC 2.3.1.-
   [FA0705] CoA 18:2(9Z,12Z) [Linoleoyl-CoA] [chloroplastMembrane] + [GL0201] DG(18:2(9Z,12Z)/16:1(7Z)), prokaryotic [chloroplastMembrane] -> CoA [chloroplast] + [GL0301] TG(16:1(7Z)_18:2(9Z,12Z)_18:2(9Z,12Z)) [plastoglobuli]
   Genes: ATBur_0_1G49650 or ATBur_0_3G35840

29. phytyl ester synthase, EC 2.3.1.-
   [FA0705] CoA 18:2(9Z,12Z) [Linoleoyl-CoA] [chloroplastMembrane] + [GL0201] DG(18:2(9Z,12Z)/16:2(7Z,10Z)), prokaryotic [chloroplastMembrane] -> CoA [chloroplast] + [GL0301] TG(16:2(7Z,10Z)_18:2(9Z,12Z)_18:2(9Z,12Z)) [plastoglobuli]
   Genes: ATBur_0_1G49650 or ATBur_0_3G35840

30. phytyl ester synthase, EC 2.3.1.-
   [FA0705] CoA 18:2(9Z,12Z) [Linoleoyl-CoA] [chloroplastMembrane] + [GL0201] DG(18:2(9Z,12Z)/16:3(7Z,10Z,13Z)), prokaryotic [chloroplastMembrane] -> CoA [chloroplast] + [GL0301] TG(16:3(7Z,10Z,13Z)_18:2(9Z,12Z)_18:2(9Z,12Z)) [plastoglobuli]
   Genes: ATBur_0_1G49650 or ATBur_0_3G35840

31. phytyl ester synthase, EC 2.3.1.-
   [FA0705] CoA 18:2(9Z,12Z) [Linoleoyl-CoA] [chloroplastMembrane] + [GL0201] DG(18:3(9Z,12Z,15Z)/16:2(7Z,10Z)), prokaryotic [chloroplastMembrane] -> CoA [chloroplast] + [GL0301] TG(16:2(7Z,10Z)_18:2(9Z,12Z)_18:3(9Z,12Z,15Z)) [plastoglobuli]
   Genes: ATBur_0_1G49650 or ATBur_0_3G35840

32. phytyl ester synthase, EC 2.3.1.-
   [FA0705] CoA 18:2(9Z,12Z) [Linoleoyl-CoA] [chloroplastMembrane] + [GL0201] DG(18:3(9Z,12Z,15Z)/16:3(7Z,10Z,13Z)), prokaryotic [chloroplastMembrane] -> CoA [chloroplast] + [GL0301] TG(16:3(7Z,10Z,13Z)_18:2(9Z,12Z)_18:3(9Z,12Z,15Z)) [plastoglobuli]
   Genes: ATBur_0_1G49650 or ATBur_0_3G35840

33. phytyl ester synthase, EC 2.3.1.-
   [FA0706] 16:0-acp [Hexadecanoyl-[acyl-carrier-protein]] [chloroplast] + [GL0201] DG(18:2(9Z,12Z)/16:3(7Z,10Z,13Z)), prokaryotic [chloroplastMembrane] -> holo-[acyl-carrier-protein] [chloroplast] + [GL0301] TG(18:2(9Z,12Z)/16:3(7Z,10Z,13Z)/16:0) [plastoglobuli]
   Genes: ATBur_0_1G49650 or ATBur_0_3G35840

34. phytyl ester synthase, EC 2.3.1.-
   [FA0705] CoA 18:2(9Z,12Z) [Linoleoyl-CoA] [chloroplastMembrane] + [GL0201] DG(18:1(9Z)_18:2(9Z,12Z)) [chloroplastMembrane] -> CoA [chloroplast] + [GL0301] TG(18:1(9Z)_18:2(9Z,12Z)_18:2(9Z,12Z)) [plastoglobuli]
   Genes: ATBur_0_1G49650 or ATBur_0_3G35840

35. phytyl ester synthase, EC 2.3.1.-
   [FA0705] CoA 18:2(9Z,12Z) [Linoleoyl-CoA] [chloroplastMembrane] + [GL0201] DG(18:2(9Z,12Z)/18:2(9Z,12Z)) [chloroplastMembrane] -> CoA [chloroplast] + [GL0301] TG(18:2(9Z,12Z)/18:2(9Z,12Z)/18:2(9Z,12Z)) [plastoglobuli]
   Genes: ATBur_0_1G49650 or ATBur_0_3G35840

36. phytyl ester synthase, EC 2.3.1.-
   [FA0705] CoA 18:2(9Z,12Z) [Linoleoyl-CoA] [chloroplastMembrane] + [GL0201] DG(18:2(9Z,12Z)_18:3(9Z,12Z,15Z)) [chloroplastMembrane] -> CoA [chloroplast] + [GL0301] TG(18:2(9Z,12Z)_18:2(9Z,12Z)_18:3(9Z,12Z,15Z)) [plastoglobuli]
   Genes: ATBur_0_1G49650 or ATBur_0_3G35840

37. phytyl ester synthase, EC 2.3.1.-
   [FA0705] CoA 18:2(9Z,12Z) [Linoleoyl-CoA] [chloroplastMembrane] + [GL0201] DG(18:3(9Z,12Z,15Z)/18:3(9Z,12Z,15Z)) [chloroplastMembrane] -> CoA [chloroplast] + [GL0301] TG(18:2(9Z,12Z)_18:3(9Z,12Z,15Z)_18:3(9Z,12Z,15Z)) [plastoglobuli]
   Genes: ATBur_0_1G49650 or ATBur_0_3G35840

38. phytyl ester synthase, EC 2.3.1.-
   [FA0705] CoA 18:3(9Z,12Z,15Z) [Linolenoyl-CoA] [chloroplastMembrane] + [GL0201] DG(16:0/16:0) [chloroplastMembrane] -> CoA [chloroplast] + [GL0301] TG(16:0_16:0_18:3(9Z,12Z,15Z)) [plastoglobuli]
   Genes: ATBur_0_1G49650 or ATBur_0_3G35840

39. phytyl ester synthase, EC 2.3.1.-
   [FA0705] CoA 18:3(9Z,12Z,15Z) [Linolenoyl-CoA] [chloroplastMembrane] + [GL0201] DG(16:1(7Z)_16:0) [chloroplastMembrane] -> CoA [chloroplast] + [GL0301] TG(16:0_16:1(7Z)_18:3(9Z,12Z,15Z)) [plastoglobuli]
   Genes: ATBur_0_1G49650 or ATBur_0_3G35840

40. phytyl ester synthase, EC 2.3.1.-
   [FA0705] CoA 18:3(9Z,12Z,15Z) [Linolenoyl-CoA] [chloroplastMembrane] + [GL0201] DG(16:1(7Z)/16:1(7Z)) [chloroplastMembrane] -> CoA [chloroplast] + [GL0301] TG(16:1(7Z)/16:1(7Z)/18:3(9Z,12Z,15Z)) [plastoglobuli]
   Genes: ATBur_0_1G49650 or ATBur_0_3G35840

41. phytyl ester synthase, EC 2.3.1.-
   [FA0705] CoA 18:3(9Z,12Z,15Z) [Linolenoyl-CoA] [chloroplastMembrane] + [GL0201] DG(16:1(7Z)_16:2(7Z,10Z)) [chloroplastMembrane] -> CoA [chloroplast] + [GL0301] TG(16:1(7Z)_16:2(7Z,10Z)_18:3(9Z,12Z,15Z)) [plastoglobuli]
   Genes: ATBur_0_1G49650 or ATBur_0_3G35840

42. phytyl ester synthase, EC 2.3.1.-
   [FA0705] CoA 18:3(9Z,12Z,15Z) [Linolenoyl-CoA] [chloroplastMembrane] + [GL0201] DG(16:2(7Z,10Z)/16:2(7Z,10Z)) [chloroplastMembrane] -> CoA [chloroplast] + [GL0301] TG(16:2(7Z,10Z)_16:2(7Z,10Z)_18:3(9Z,12Z,15Z)) [plastoglobuli]
   Genes: ATBur_0_1G49650 or ATBur_0_3G35840

43. phytyl ester synthase, EC 2.3.1.-
   [FA0705] CoA 18:3(9Z,12Z,15Z) [Linolenoyl-CoA] [chloroplastMembrane] + [GL0201] DG(16:2(7Z,10Z)/16:3(7Z,10Z,13Z)) [chloroplastMembrane] -> CoA [chloroplast] + [GL0301] TG(16:2(7Z,10Z)_16:3(7Z,10Z,13Z)_18:3(9Z,12Z,15Z)) [plastoglobuli]
   Genes: ATBur_0_1G49650 or ATBur_0_3G35840

44. phytyl ester synthase, EC 2.3.1.-
   [FA0706] 16:0-acp [Hexadecanoyl-[acyl-carrier-protein]] [chloroplast] + [GL0201] DG(18:3(9Z,12Z,15Z)/16:2(7Z,10Z)), prokaryotic [chloroplastMembrane] -> holo-[acyl-carrier-protein] [chloroplast] + [GL0301] TG(16:0_16:2(7Z,10Z)_18:3(9Z,12Z,15Z)) [plastoglobuli]
   Genes: ATBur_0_1G49650 or ATBur_0_3G35840

45. phytyl ester synthase, EC 2.3.1.-
   [FA0705] CoA 18:3(9Z,12Z,15Z) [Linolenoyl-CoA] [chloroplastMembrane] + [GL0201] DG(18:1(9Z)/16:0), prokaryotic [chloroplastMembrane] -> CoA [chloroplast] + [GL0301] TG(16:0_18:1(9Z)_18:3(9Z,12Z,15Z)) [plastoglobuli]
   Genes: ATBur_0_1G49650 or ATBur_0_3G35840

46. phytyl ester synthase, EC 2.3.1.-
   [FA0705] CoA 18:3(9Z,12Z,15Z) [Linolenoyl-CoA] [chloroplastMembrane] + [GL0201] DG(18:1(9Z)/16:1(7Z)), prokaryotic [chloroplastMembrane] -> CoA [chloroplast] + [GL0301] TG(18:1(9Z)/16:1(7Z)/18:3(9Z,12Z,15Z)) [plastoglobuli]
   Genes: ATBur_0_1G49650 or ATBur_0_3G35840

47. phytyl ester synthase, EC 2.3.1.-
   [FA0705] CoA 18:3(9Z,12Z,15Z) [Linolenoyl-CoA] [chloroplastMembrane] + [GL0201] DG(18:1(9Z)/16:2(7Z,10Z)), prokaryotic [chloroplastMembrane] -> CoA [chloroplast] + [GL0301] TG(16:2(7Z,10Z)_18:1(9Z)_18:3(9Z,12Z,15Z)) [plastoglobuli]
   Genes: ATBur_0_1G49650 or ATBur_0_3G35840

48. phytyl ester synthase, EC 2.3.1.-
   [FA0705] CoA 18:3(9Z,12Z,15Z) [Linolenoyl-CoA] [chloroplastMembrane] + [GL0201] DG(18:2(9Z,12Z)/16:1(7Z)), prokaryotic [chloroplastMembrane] -> CoA [chloroplast] + [GL0301] TG(16:1(7Z)_18:2(9Z,12Z)_18:3(9Z,12Z,15Z)) [plastoglobuli]
   Genes: ATBur_0_1G49650 or ATBur_0_3G35840

49. phytyl ester synthase, EC 2.3.1.-
   [FA0705] CoA 18:3(9Z,12Z,15Z) [Linolenoyl-CoA] [chloroplastMembrane] + [GL0201] DG(18:2(9Z,12Z)/16:2(7Z,10Z)), prokaryotic [chloroplastMembrane] -> CoA [chloroplast] + [GL0301] TG(16:2(7Z,10Z)_18:2(9Z,12Z)_18:3(9Z,12Z,15Z)) [plastoglobuli]
   Genes: ATBur_0_1G49650 or ATBur_0_3G35840

50. phytyl ester synthase, EC 2.3.1.-
   [FA0705] CoA 18:3(9Z,12Z,15Z) [Linolenoyl-CoA] [chloroplastMembrane] + [GL0201] DG(18:2(9Z,12Z)/16:3(7Z,10Z,13Z)), prokaryotic [chloroplastMembrane] -> CoA [chloroplast] + [GL0301] TG(16:3(7Z,10Z,13Z)_18:2(9Z,12Z)_18:3(9Z,12Z,15Z)) [plastoglobuli]
   Genes: ATBur_0_1G49650 or ATBur_0_3G35840

51. phytyl ester synthase, EC 2.3.1.-
   [FA0705] CoA 18:3(9Z,12Z,15Z) [Linolenoyl-CoA] [chloroplastMembrane] + [GL0201] DG(18:3(9Z,12Z,15Z)/16:2(7Z,10Z)), prokaryotic [chloroplastMembrane] -> CoA [chloroplast] + [GL0301] TG(16:2(7Z,10Z)_18:3(9Z,12Z,15Z)_18:3(9Z,12Z,15Z)) [plastoglobuli]
   Genes: ATBur_0_1G49650 or ATBur_0_3G35840

52. phytyl ester synthase, EC 2.3.1.-
   [FA0705] CoA 18:3(9Z,12Z,15Z) [Linolenoyl-CoA] [chloroplastMembrane] + [GL0201] DG(18:3(9Z,12Z,15Z)/16:3(7Z,10Z,13Z)), prokaryotic [chloroplastMembrane] -> CoA [chloroplast] + [GL0301] TG(16:3(7Z,10Z,13Z)_18:3(9Z,12Z,15Z)_18:3(9Z,12Z,15Z)) [plastoglobuli]
   Genes: ATBur_0_1G49650 or ATBur_0_3G35840

53. phytyl ester synthase, EC 2.3.1.-
   [FA0705] CoA 18:3(9Z,12Z,15Z) [Linolenoyl-CoA] [chloroplastMembrane] + [GL0201] DG(18:1(9Z)_18:2(9Z,12Z)) [chloroplastMembrane] -> CoA [chloroplast] + [GL0301] TG(18:1(9Z)_18:2(9Z,12Z)_18:3(9Z,12Z,15Z)) [plastoglobuli]
   Genes: ATBur_0_1G49650 or ATBur_0_3G35840

54. phytyl ester synthase, EC 2.3.1.-
   [FA0706] 16:0-acp [Hexadecanoyl-[acyl-carrier-protein]] [chloroplast] + [GL0201] DG(18:3(9Z,12Z,15Z)/16:3(7Z,10Z,13Z)), prokaryotic [chloroplastMembrane] -> holo-[acyl-carrier-protein] [chloroplast] + [GL0301] TG(16:0_16:3(7Z,10Z,13Z)_18:3(9Z,12Z,15Z)) [plastoglobuli]
   Genes: ATBur_0_1G49650 or ATBur_0_3G35840

55. phytyl ester synthase, EC 2.3.1.-
   [FA0705] CoA 18:3(9Z,12Z,15Z) [Linolenoyl-CoA] [chloroplastMembrane] + [GL0201] DG(18:2(9Z,12Z)/18:2(9Z,12Z)) [chloroplastMembrane] -> CoA [chloroplast] + [GL0301] TG(18:2(9Z,12Z)_18:2(9Z,12Z)_18:3(9Z,12Z,15Z)) [plastoglobuli]
   Genes: ATBur_0_1G49650 or ATBur_0_3G35840

56. phytyl ester synthase, EC 2.3.1.-
   [FA0705] CoA 18:3(9Z,12Z,15Z) [Linolenoyl-CoA] [chloroplastMembrane] + [GL0201] DG(18:2(9Z,12Z)_18:3(9Z,12Z,15Z)) [chloroplastMembrane] -> CoA [chloroplast] + [GL0301] TG(18:2(9Z,12Z)_18:3(9Z,12Z,15Z)_18:3(9Z,12Z,15Z)) [plastoglobuli]
   Genes: ATBur_0_1G49650 or ATBur_0_3G35840

57. phytyl ester synthase, EC 2.3.1.-
   [FA0705] CoA 18:3(9Z,12Z,15Z) [Linolenoyl-CoA] [chloroplastMembrane] + [GL0201] DG(18:3(9Z,12Z,15Z)/18:3(9Z,12Z,15Z)) [chloroplastMembrane] -> CoA [chloroplast] + [GL0301] TG(18:3(9Z,12Z,15Z)/18:3(9Z,12Z,15Z)/18:3(9Z,12Z,15Z)) [plastoglobuli]
   Genes: ATBur_0_1G49650 or ATBur_0_3G35840

58. phytyl ester synthase, EC 2.3.1.-
   [FA0706] 16:0-acp [Hexadecanoyl-[acyl-carrier-protein]] [chloroplast] + [GL0201] DG(18:1(9Z)_18:2(9Z,12Z)) [chloroplastMembrane] -> holo-[acyl-carrier-protein] [chloroplast] + [GL0301] TG(16:0_18:1(9Z)_18:2(9Z,12Z)) [plastoglobuli]
   Genes: ATBur_0_1G49650 or ATBur_0_3G35840

59. phytyl ester synthase, EC 2.3.1.-
   [FA0706] 16:0-acp [Hexadecanoyl-[acyl-carrier-protein]] [chloroplast] + [GL0201] DG(18:2(9Z,12Z)/18:2(9Z,12Z)) [chloroplastMembrane] -> holo-[acyl-carrier-protein] [chloroplast] + [GL0301] TG(18:2(9Z,12Z)/18:2(9Z,12Z)/16:0) [plastoglobuli]
   Genes: ATBur_0_1G49650 or ATBur_0_3G35840

60. phytyl ester synthase, EC 2.3.1.-
   [FA0706] 16:0-acp [Hexadecanoyl-[acyl-carrier-protein]] [chloroplast] + [GL0201] DG(18:2(9Z,12Z)_18:3(9Z,12Z,15Z)) [chloroplastMembrane] -> holo-[acyl-carrier-protein] [chloroplast] + [GL0301] TG(16:0_18:2(9Z,12Z)_18:3(9Z,12Z,15Z)) [plastoglobuli]
   Genes: ATBur_0_1G49650 or ATBur_0_3G35840

61. phytyl ester synthase, EC 2.3.1.-
   [FA0706] 16:0-acp [Hexadecanoyl-[acyl-carrier-protein]] [chloroplast] + [GL0201] DG(18:3(9Z,12Z,15Z)/18:3(9Z,12Z,15Z)) [chloroplastMembrane] -> holo-[acyl-carrier-protein] [chloroplast] + [GL0301] TG(16:0_18:3(9Z,12Z,15Z)_18:3(9Z,12Z,15Z)) [plastoglobuli]
   Genes: ATBur_0_1G49650 or ATBur_0_3G35840

62. phytyl ester synthase, EC 2.3.1.-
   [FA0706] 16:0-acp [Hexadecanoyl-[acyl-carrier-protein]] [chloroplast] + [GL0201] DG(16:1(7Z)_16:0) [chloroplastMembrane] -> holo-[acyl-carrier-protein] [chloroplast] + [GL0301] TG(16:0_16:0_16:1(7Z)) [plastoglobuli]
   Genes: ATBur_0_1G49650 or ATBur_0_3G35840

63. phytyl ester synthase, EC 2.3.1.-
   [FA0705] CoA 16:1(7Z) [cis-hexadec-7-enoyl-CoA] [chloroplastMembrane] + [GL0201] DG(16:0/16:0) [chloroplastMembrane] -> CoA [chloroplast] + [GL0301] TG(16:0_16:0_16:1(7Z)) [plastoglobuli]
   Genes: ATBur_0_1G49650 or ATBur_0_3G35840

64. phytyl ester synthase, EC 2.3.1.-
   [FA0705] CoA 16:1(7Z) [cis-hexadec-7-enoyl-CoA] [chloroplastMembrane] + [GL0201] DG(16:1(7Z)_16:0) [chloroplastMembrane] -> CoA [chloroplast] + [GL0301] TG(16:0_16:1(7Z)_16:1(7Z)) [plastoglobuli]
   Genes: ATBur_0_1G49650 or ATBur_0_3G35840

65. phytyl ester synthase, EC 2.3.1.-
   [FA0705] CoA 16:1(7Z) [cis-hexadec-7-enoyl-CoA] [chloroplastMembrane] + [GL0201] DG(16:1(7Z)/16:1(7Z)) [chloroplastMembrane] -> CoA [chloroplast] + [GL0301] TG(16:1(7Z)/16:1(7Z)/16:1(7Z)) [plastoglobuli]
   Genes: ATBur_0_1G49650 or ATBur_0_3G35840

66. phytyl ester synthase, EC 2.3.1.-
   [FA0705] CoA 16:1(7Z) [cis-hexadec-7-enoyl-CoA] [chloroplastMembrane] + [GL0201] DG(16:1(7Z)_16:2(7Z,10Z)) [chloroplastMembrane] -> CoA [chloroplast] + [GL0301] TG(16:1(7Z)_16:1(7Z)_16:2(7Z,10Z)) [plastoglobuli]
   Genes: ATBur_0_1G49650 or ATBur_0_3G35840

67. phytyl ester synthase, EC 2.3.1.-
   [FA0705] CoA 16:1(7Z) [cis-hexadec-7-enoyl-CoA] [chloroplastMembrane] + [GL0201] DG(16:2(7Z,10Z)/16:2(7Z,10Z)) [chloroplastMembrane] -> CoA [chloroplast] + [GL0301] TG(16:1(7Z)_16:2(7Z,10Z)_16:2(7Z,10Z)) [plastoglobuli]
   Genes: ATBur_0_1G49650 or ATBur_0_3G35840

68. phytyl ester synthase, EC 2.3.1.-
   [FA0705] CoA 16:1(7Z) [cis-hexadec-7-enoyl-CoA] [chloroplastMembrane] + [GL0201] DG(16:2(7Z,10Z)/16:3(7Z,10Z,13Z)) [chloroplastMembrane] -> CoA [chloroplast] + [GL0301] TG(16:1(7Z)_16:2(7Z,10Z)_16:3(7Z,10Z,13Z)) [plastoglobuli]
   Genes: ATBur_0_1G49650 or ATBur_0_3G35840

69. phytyl ester synthase, EC 2.3.1.-
   [FA0705] CoA 16:1(7Z) [cis-hexadec-7-enoyl-CoA] [chloroplastMembrane] + [GL0201] DG(18:1(9Z)/16:0), prokaryotic [chloroplastMembrane] -> CoA [chloroplast] + [GL0301] TG(16:0_16:1(7Z)_18:1(9Z)) [plastoglobuli]
   Genes: ATBur_0_1G49650 or ATBur_0_3G35840

70. phytyl ester synthase, EC 2.3.1.-
   [FA0705] CoA 16:1(7Z) [cis-hexadec-7-enoyl-CoA] [chloroplastMembrane] + [GL0201] DG(18:1(9Z)/16:1(7Z)), prokaryotic [chloroplastMembrane] -> CoA [chloroplast] + [GL0301] TG(16:1(7Z)_16:1(7Z)_18:1(9Z)) [plastoglobuli]
   Genes: ATBur_0_1G49650 or ATBur_0_3G35840

71. phytyl ester synthase, EC 2.3.1.-
   [FA0705] CoA 16:1(7Z) [cis-hexadec-7-enoyl-CoA] [chloroplastMembrane] + [GL0201] DG(18:1(9Z)/16:2(7Z,10Z)), prokaryotic [chloroplastMembrane] -> CoA [chloroplast] + [GL0301] TG(16:1(7Z)_16:2(7Z,10Z)_18:1(9Z)) [plastoglobuli]
   Genes: ATBur_0_1G49650 or ATBur_0_3G35840

72. phytyl ester synthase, EC 2.3.1.-
   [FA0706] 16:0-acp [Hexadecanoyl-[acyl-carrier-protein]] [chloroplast] + [GL0201] DG(16:1(7Z)/16:1(7Z)) [chloroplastMembrane] -> holo-[acyl-carrier-protein] [chloroplast] + [GL0301] TG(16:0_16:1(7Z)_16:1(7Z)) [plastoglobuli]
   Genes: ATBur_0_1G49650 or ATBur_0_3G35840

73. phytyl ester synthase, EC 2.3.1.-
   [FA0705] CoA 16:1(7Z) [cis-hexadec-7-enoyl-CoA] [chloroplastMembrane] + [GL0201] DG(18:2(9Z,12Z)/16:1(7Z)), prokaryotic [chloroplastMembrane] -> CoA [chloroplast] + [GL0301] TG(16:1(7Z)_16:1(7Z)_18:2(9Z,12Z)) [plastoglobuli]
   Genes: ATBur_0_1G49650 or ATBur_0_3G35840

74. phytyl ester synthase, EC 2.3.1.-
   [FA0705] CoA 16:1(7Z) [cis-hexadec-7-enoyl-CoA] [chloroplastMembrane] + [GL0201] DG(18:2(9Z,12Z)/16:2(7Z,10Z)), prokaryotic [chloroplastMembrane] -> CoA [chloroplast] + [GL0301] TG(16:1(7Z)_16:2(7Z,10Z)_18:2(9Z,12Z)) [plastoglobuli]
   Genes: ATBur_0_1G49650 or ATBur_0_3G35840

75. phytyl ester synthase, EC 2.3.1.-
   [FA0705] CoA 16:1(7Z) [cis-hexadec-7-enoyl-CoA] [chloroplastMembrane] + [GL0201] DG(18:2(9Z,12Z)/16:3(7Z,10Z,13Z)), prokaryotic [chloroplastMembrane] -> CoA [chloroplast] + [GL0301] TG(16:1(7Z)_16:3(7Z,10Z,13Z)_18:2(9Z,12Z)) [plastoglobuli]
   Genes: ATBur_0_1G49650 or ATBur_0_3G35840

76. phytyl ester synthase, EC 2.3.1.-
   [FA0705] CoA 16:1(7Z) [cis-hexadec-7-enoyl-CoA] [chloroplastMembrane] + [GL0201] DG(18:3(9Z,12Z,15Z)/16:2(7Z,10Z)), prokaryotic [chloroplastMembrane] -> CoA [chloroplast] + [GL0301] TG(16:1(7Z)_16:2(7Z,10Z)_18:3(9Z,12Z,15Z)) [plastoglobuli]
   Genes: ATBur_0_1G49650 or ATBur_0_3G35840

77. phytyl ester synthase, EC 2.3.1.-
   [FA0705] CoA 16:1(7Z) [cis-hexadec-7-enoyl-CoA] [chloroplastMembrane] + [GL0201] DG(18:3(9Z,12Z,15Z)/16:3(7Z,10Z,13Z)), prokaryotic [chloroplastMembrane] -> CoA [chloroplast] + [GL0301] TG(18:3(9Z,12Z,15Z)/16:3(7Z,10Z,13Z)/16:1(7Z)) [plastoglobuli]
   Genes: ATBur_0_1G49650 or ATBur_0_3G35840

78. phytyl ester synthase, EC 2.3.1.-
   [FA0705] CoA 16:1(7Z) [cis-hexadec-7-enoyl-CoA] [chloroplastMembrane] + [GL0201] DG(18:1(9Z)_18:2(9Z,12Z)) [chloroplastMembrane] -> CoA [chloroplast] + [GL0301] TG(16:1(7Z)_18:1(9Z)_18:2(9Z,12Z)) [plastoglobuli]
   Genes: ATBur_0_1G49650 or ATBur_0_3G35840

Subsystem: lipid remodeling, cold stress